Cardiolipin Biosynthesis CL(20:4(5Z,8Z,11Z,14Z)/18:1(11Z)/22:6(4Z,7Z,10Z,13Z,16Z,19Z)/18:1(11Z)) (SMP0029653, PW030530)

Organism: Homo sapiens
Category: Metabolic

Description
Cardiolipin (CL) is an important component of the inner mitochondrial membrane where it constitutes about 20% of the total lipid composition. It is essential for the optimal function of numerous enzymes that are involved in mitochondrial energy metabolism. (Wikipedia) Cardiolipin biosynthesis occurs mainly in the mitochondria, but there also exists an alternative synthesis route for CDP-diacylglycerol that takes place in the endoplasmic reticulum. This second route may supplement this pathway. All membrane-localized enzymes are coloured dark green in the image. First, dihydroxyacetone phosphate (or glycerone phosphate) from glycolysis is used by the cytosolic enzyme glycerol-3-phosphate dehydrogenase [NAD(+)] to synthesize sn-glycerol 3-phosphate. Second, the mitochondrial outer membrane enzyme glycerol-3-phosphate acyltransferase esterifies an acyl-group to the sn-1 position of sn-glycerol 3-phosphate to form 1-acyl-sn-glycerol 3-phosphate (lysophosphatidic acid or LPA). Third, the enzyme 1-acyl-sn-glycerol-3-phosphate acyltransferase converts LPA into phosphatidic acid (PA or 1,2-diacyl-sn-glycerol 3-phosphate) by esterifying an acyl-group to the sn-2 position of the glycerol backbone. PA is then transferred to the inner mitochondrial membrane to continue cardiolipin synthesis. Fourth, magnesium-dependent phosphatidate cytidylyltransferase catalyzes the conversion of PA into CDP-diacylglycerol. Fifth, CDP-diacylglycerol--glycerol-3-phosphate 3-phosphatidyltransferase synthesizes phosphatidylglycerophosphate (PGP). Sixth, phosphatidylglycerophosphatase and protein-tyrosine phosphatase dephosphorylates PGP to form phosphatidylglycerol (PG). Last, cardiolipin synthase catalyzes the synthesis of cardiolipin by transferring a phosphatidyl group from a second CDP-diacylglycerol to PG. It requires a divalent metal cation cofactor.

Reactions and transport
1. NADH + Dihydroxyacetone phosphate + Hydrogen Ion => NAD + Glycerol 3-phosphate; enzyme: Glycerol-3-phosphate dehydrogenase [NAD(+)], cytoplasmic (GPD1)
2. Arachidonyl-CoA + Glycerol 3-phosphate => Coenzyme A + LPA(20:4(5Z,8Z,11Z,14Z)/0:0); enzyme: Glycerol-3-phosphate acyltransferase 1, mitochondrial (GPAM)
3. LPA(20:4(5Z,8Z,11Z,14Z)/0:0) + cis-Vaccenoyl-CoA => Coenzyme A + PA(20:4(5Z,8Z,11Z,14Z)/18:1(11Z)); enzyme: 1-acyl-sn-glycerol-3-phosphate acyltransferase epsilon (AGPAT5)
4. Cytidine triphosphate + PA(20:4(5Z,8Z,11Z,14Z)/18:1(11Z)) => CDP-DG(20:4(5Z,8Z,11Z,14Z)/18:1(11Z)) + Pyrophosphate; enzyme: Phosphatidate cytidylyltransferase 2 (CDS2); EC 2.7.7.41
5. CDP-DG(20:4(5Z,8Z,11Z,14Z)/18:1(11Z)) + Glycerol 3-phosphate => Cytidine monophosphate + PGP(20:4(5Z,8Z,11Z,14Z)/18:1(11Z)); enzyme: CDP-diacylglycerol--glycerol-3-phosphate 3-phosphatidyltransferase, mitochondrial (PGS1); EC 2.7.8.5
6. Water + PGP(20:4(5Z,8Z,11Z,14Z)/18:1(11Z)) => Phosphate + PG(20:4(5Z,8Z,11Z,14Z)/18:1(11Z)); enzyme: Phosphatidylglycerophosphatase and protein-tyrosine phosphatase 1 (PTPMT1)
7. CDP-DG(22:6(4Z,7Z,10Z,13Z,16Z,19Z)/18:1(11Z)) + PG(20:4(5Z,8Z,11Z,14Z)/18:1(11Z)) => Cytidine monophosphate + CL(20:4(5Z,8Z,11Z,14Z)/18:1(11Z)/22:6(4Z,7Z,10Z,13Z,16Z,19Z)/18:1(11Z)); enzyme: Cardiolipin synthase (CRLS1)

Linked pathways
Glycolysis via Dihydroxyacetone phosphate

Proteins
Phosphatidate cytidylyltransferase 2 (CDS2, O95674); Cardiolipin synthase (CRLS1, Q9UJA2); CDP-diacylglycerol--glycerol-3-phosphate 3-phosphatidyltransferase, mitochondrial (PGS1, Q32NB8); Glycerol-3-phosphate acyltransferase 1, mitochondrial (GPAM, Q9HCL2); Glycerol-3-phosphate dehydrogenase [NAD(+)], cytoplasmic (GPD1, P21695); Phosphatidylglycerophosphatase and protein-tyrosine phosphatase 1 (PTPMT1, Q8WUK0); 1-acyl-sn-glycerol-3-phosphate acyltransferase epsilon (AGPAT5, Q9NUQ2)

Metabolites
Arachidonyl-CoA; CDP-DG(20:4(5Z,8Z,11Z,14Z)/18:1(11Z)); CDP-DG(22:6(4Z,7Z,10Z,13Z,16Z,19Z)/18:1(11Z)); CL(20:4(5Z,8Z,11Z,14Z)/18:1(11Z)/22:6(4Z,7Z,10Z,13Z,16Z,19Z)/18:1(11Z)); Coenzyme A; Cytidine monophosphate; Cytidine triphosphate; Dihydroxyacetone phosphate; Glycerol 3-phosphate; Hydrogen Ion; LPA(20:4(5Z,8Z,11Z,14Z)/0:0); NAD; NADH; PA(20:4(5Z,8Z,11Z,14Z)/18:1(11Z)); PG(20:4(5Z,8Z,11Z,14Z)/18:1(11Z)); PGP(20:4(5Z,8Z,11Z,14Z)/18:1(11Z)); Phosphate; Pyrophosphate; Water; cis-Vaccenoyl-CoA

References
PMID 16678169, PMID 21173190, PMID 22409430, PMID 18238778, PMID 16460752, PMID 24549054, PMID 7772607, PMID 14702039, PMID 17974005